Riboflavin metabolism in an organism or community that the file does not name
Subsystem of bin38.mdl (vicru93/Community-scale-metabolic-modelling-in-AD), a genome-scale metabolic model of an organism or community that the file does not name. It holds 10 reactions and 9 genes.
The model file names no subsystems; reactions are grouped by the subsystem or pathway that their identifiers have in BiGG, VMH, KEGG or MetaCyc, so a group may be only a fragment of its pathway.

reaction | equation | compartment | EC | gene rule | PMID
D-ribulose 5-phosphate formate-lyase (L-3,4-dihydroxybutan-2-one 4-phosphate-forming) | D-Ribulose5-phosphate => Formate + H+ + 3-4-dihydroxy-2-butanone4-phosphate | cytosol | 4.1.99.12 | bin38.fa_assembly.RAST.CDS.2144 and bin38.fa_assembly.RAST.CDS.2941 | -
5-amino-6-(D-ribitylamino)uracil butanedionetransferase | 4--1-D-Ribitylamino-5-aminouracil + 3-4-dihydroxy-2-butanone4-phosphate => 2 H2O + Phosphate + H+ + 6-7-Dimethyl-8--1-D-ribityllumazine | cytosol | 2.5.1.78 | bin38.fa_assembly.RAST.CDS.3179 and bin38.fa_assembly.RAST.CDS.3179_mRNA | -
6,7-Dimethyl-8-(1-D-ribityl)lumazine:6,7-dimethyl-8-(1-D-ribityl)lumazine 2,3-butanediyltransferase | H+ + 2 6-7-Dimethyl-8--1-D-ribityllumazine => Riboflavin + 4--1-D-Ribitylamino-5-aminouracil | cytosol | 2.5.1.9 | bin38.fa_assembly.RAST.CDS.641 and bin38.fa_assembly.RAST.CDS.641_mRNA | -
ATP:riboflavin 5'-phosphotransferase | ATP + Riboflavin <=> ADP + FMN + H+ | cytosol | 2.7.1.26 | bin38.fa_assembly.RAST.CDS.1832 | -
ATP:FMN adenylyltransferase | ATP + FMN => PPi + FAD | cytosol | 2.7.7.2 | bin38.fa_assembly.RAST.CDS.1832 | -
GTP 7,8-8,9-dihydrolase (diphosphate-forming) | 3 H2O + GTP => PPi + Formate + 3 H+ + 2,5-Diamino-6-(5'-phosphoribosylamino)-4-pyrimidineone | cytosol | 3.5.4.25 | bin38.fa_assembly.RAST.CDS.2144 and bin38.fa_assembly.RAST.CDS.2941 | -
2,5-Diamino-6-hydroxy-4-(5-phosphoribosylamino)-pyrimidine 2-aminohydrolase | H2O + H+ + 2,5-Diamino-6-(5'-phosphoribosylamino)-4-pyrimidineone => NH3 + 5-Amino-6--5-phosphoribosylaminouracil | cytosol | 3.5.4.26 | bin38.fa_assembly.RAST.CDS.640 | -
5-amino-6-(5-phosphoribitylamino)uracil:NADP+ 1'-oxidoreductase | NADP + 5-Amino-6--5-phosphoribitylaminouracil <=> NADPH + H+ + 5-Amino-6--5-phosphoribosylaminouracil | cytosol | 1.1.1.193 | bin38.fa_assembly.RAST.CDS.640 | -
2,5-diamino-6-ribitylamino-4(3H)-pyrimidinone 5'-phosphate deaminase | H2O + H+ + 2,5-diamino-6-ribitylamino-4(3H)-pyrimidinone 5'-phosphate => NH3 + 5-Amino-6--5-phosphoribitylaminouracil | cytosol | 3.5.4.- | bin38.fa_assembly.RAST.CDS.640 | -
pyrimidine phosphatase | H2O + 5-Amino-6--5-phosphoribitylaminouracil => Phosphate + 4--1-D-Ribitylamino-5-aminouracil | cytosol | 3.1.3.-, 3.1.3.104 | bin38.fa_assembly.RAST.CDS.2711 | -